One subsystem of Generated by homology with MetaCyc database (JunGeng/Microbiota-D3), a genome-scale metabolic model of Bacteroides xylanisolvens: 3 reactions and 3 genes.

1. fumarase;fumarate hydratase;fumarase C;fumarase A;fumarase B, EC 4.2.1.2
   (S)-malate <-> fumarate + H2O  (system)
   Genes: INE92_RS14790 [WP_004299191.1]

2. malate dehydrogenase;malate dehydrogenase (NAD-linked);malate dehydrogenase (NAD), EC 1.1.1.37
   (S)-malate + NAD+ <-> NADH + oxaloacetate + H+  (system)
   Genes: mdh [WP_004297234.1]

3. phosphoenolpyruvate carboxykinase (ATP), EC 4.1.1.49
   ATP + oxaloacetate -> ADP + CO2 + phosphoenolpyruvate  (system)
   Genes: pckA [WP_004317539.1]

Subsystem: superpathway of glyoxylate cycle and fatty acid degradation